One subsystem of GCA_000742135.1 (dienerlab/2026_strain_course), a genome-scale metabolic model of an organism or community that the file does not name: 53 reactions and 11 genes.

1. chitobiose N-acetylglucosaminohydrolase, EC 3.2.1.52
   H2O + Chitobiose => 2 N-Acetyl-D-glucosamine  (cytosol)
   Genes: KN046818_1_1573

2. Galactosylglycerol galactohydrolase, EC 3.2.1.22
   H2O + Galactosylglycerol => Glycerol + Galactose  (cytosol)
   Genes: KN046818_1_234 or KN046818_1_4695

3. 3-O-alpha-D-Galactosyl-1D-myo-inositol galactohydrolase, EC 3.2.1.22
   H2O + Galactinol => Galactose + L-Inositol  (cytosol)
   Genes: KN046818_1_234 or KN046818_1_4695

4. Epimelibiose galactohydrolase, EC 3.2.1.22
   H2O + Epimelibiose => Galactose + D-Mannose  (cytosol)
   Genes: KN046818_1_234 or KN046818_1_4695

5. glycosyl hydrolase family 35 protein, EC 3.2.1.23
   H2O + Lactose-6-phosphate => Phosphate + LACT  (cytosol)
   Genes: KN046818_1_2064 or KN046818_1_2385 or KN046818_1_3218 or KN046818_1_3516 or KN046818_1_3533 or KN046818_1_3785 or KN046818_1_4021 or KN046818_1_907

6. Lactose galactohydrolase, EC 3.2.1.108
   H2O + LACT => D-Glucose + Galactose  (cytosol)
   Genes: KN046818_1_2064 or KN046818_1_2385 or KN046818_1_3218 or KN046818_1_3516 or KN046818_1_3533 or KN046818_1_3785 or KN046818_1_4021 or KN046818_1_907

7. Lactose galactohydrolase, EC 3.2.1.108
   H2O + LACT => Galactose + ALPHA-D-GLUCOSE  (cytosol)
   Genes: KN046818_1_2064 or KN046818_1_2385 or KN046818_1_3218 or KN046818_1_3516 or KN046818_1_3533 or KN046818_1_3785 or KN046818_1_4021 or KN046818_1_907

8. Melibiitol galactohydrolase, EC 3.2.1.22
   H2O + Melibiitol => Galactose + Sorbitol  (cytosol)
   Genes: KN046818_1_234 or KN046818_1_4695

9. D-Galactosyl-D-galactosyl-D-glucosyl-N-acylsphingosine, EC 3.2.1.22
   H2O + D-Galactosyl-D-galactosyl-D-glucosyl-N-acylsphingosine => Galactose + LacCer  (cytosol)
   Genes: KN046818_1_234 or KN046818_1_4695

10. beta-D-Galactosyl-1,4-beta-D-glucosylceramide galactohydrolase, EC 3.2.1.23
   H2O + LacCer => beta D-Galactose + Glucocerebroside  (cytosol)
   Genes: KN046818_1_2064 or KN046818_1_2385 or KN046818_1_3218 or KN046818_1_3516 or KN046818_1_3533 or KN046818_1_3785 or KN046818_1_4021 or KN046818_1_907

11. beta-D-Galactosyl-1,4-beta-D-glucosylceramide galactohydrolase, EC 3.2.1.23
   H2O + LacCer => Galactose + Glucocerebroside  (cytosol)
   Genes: KN046818_1_2064 or KN046818_1_2385 or KN046818_1_3218 or KN046818_1_3516 or KN046818_1_3533 or KN046818_1_3785 or KN046818_1_4021 or KN046818_1_907

12. R06099, EC 3.2.1.23
   H2O + LacCer => Glucocerebroside + alpha-D-Galactose  (cytosol)
   Genes: KN046818_1_2064 or KN046818_1_2385 or KN046818_1_3218 or KN046818_1_3516 or KN046818_1_3533 or KN046818_1_3785 or KN046818_1_4021 or KN046818_1_907

13. a-galactosidase (stachyose), EC 3.2.1.22
   H2O + Stachyose => Galactose + Melitose  (cytosol)
   Genes: KN046818_1_234 or KN046818_1_4695

14. Raffinose galactohydrolase, EC 3.2.1.22
   H2O + Melitose => Sucrose + Galactose  (cytosol)
   Genes: KN046818_1_234 or KN046818_1_4695

15. Raffinose galactohydrolase, EC 3.2.1.22
   H2O + Melitose => Sucrose + beta D-Galactose  (cytosol)
   Genes: KN046818_1_234 or KN046818_1_4695

16. Raffinose galactohydrolase, EC 3.2.1.22
   H2O + Melitose => Sucrose + alpha-D-Galactose  (cytosol)
   Genes: KN046818_1_234 or KN046818_1_4695

17. alpha-galactosidase, putative / melibiase, putative / alpha-D-galactoside galactohydrolase, putative, EC 3.2.1.22
   H2O + Digalactosylceramide <=> Galactose + Cerebroside  (cytosol)
   Genes: KN046818_1_234 or KN046818_1_4695

18. alpha-galactosidase, putative / melibiase, putative / alpha-D-galactoside galactohydrolase, putative, EC 3.2.1.22
   H2O + DGDG <=> Galactose + MGDG  (cytosol)
   Genes: KN046818_1_234 or KN046818_1_4695

19. glycosyl hydrolase family 35 protein, EC 3.2.1.23
   H2O + GM1 <=> Galactose + GM2  (cytosol)
   Genes: KN046818_1_2064 or KN046818_1_2385 or KN046818_1_3218 or KN046818_1_3516 or KN046818_1_3533 or KN046818_1_3785 or KN046818_1_4021 or KN046818_1_907

20. N-Acetyl-D-galactosaminyl-(N-acetylneuraminyl)-D-galactosyl-D- glucosylceramide N-acetylhexosaminohydrolase, EC 3.2.1.52
   H2O + GM2 => N-Acetyl-D-chondrosamine + GM3  (cytosol)
   Genes: KN046818_1_1573

21. N-Acetyl-D-galactosaminyl-(N-acetylneuraminyl)-D-galactosyl-D- glucosylceramide N-acetylhexosaminohydrolase, EC 3.2.1.52
   H2O + GM2 => GM3 + N-Acetyl-beta-D-galactosamine  (cytosol)
   Genes: KN046818_1_1573

22. Trihexosylceramide N-acetylhexosaminohydrolase, EC 3.2.1.52
   H2O + Globoside => N-Acetyl-D-chondrosamine + Trihexosylceramide  (cytosol)
   Genes: KN046818_1_1573

23. 3-Ketolactose galactohydrolase, EC 3.2.1.23
   H2O + 3-Ketolactose => beta-D-Glucose + 3-Keto-beta-D-galactose  (cytosol)
   Genes: KN046818_1_2064 or KN046818_1_2385 or KN046818_1_3218 or KN046818_1_3516 or KN046818_1_3533 or KN046818_1_3785 or KN046818_1_4021 or KN046818_1_907

24. Gal-beta1->3GalNAc-beta1->4Gal-beta1->4Glc-beta1->1'Cer galactohydrolase, EC 3.2.1.23
   H2O + GA1 => Galactose + GA2  (cytosol)
   Genes: KN046818_1_2064 or KN046818_1_2385 or KN046818_1_3218 or KN046818_1_3516 or KN046818_1_3533 or KN046818_1_3785 or KN046818_1_4021 or KN046818_1_907

25. beta-D-Galactosyl-1,4-beta-D-glucosylceramide N-acetylhexosaminohydrolase, EC 3.2.1.52
   H2O + GA2 => LacCer + N-Acetyl-D-chondrosamine  (cytosol)
   Genes: KN046818_1_1573

26. beta-D-Galactosyl-1,4-beta-D-glucosylceramide N-acetylhexosaminohydrolase, EC 3.2.1.52
   H2O + GA2 => LacCer + N-Acetyl-beta-D-galactosamine  (cytosol)
   Genes: KN046818_1_1573

27. rxn03838, EC 3.2.1.22
   H2O + Manninotriose => Galactose + Melibiose  (cytosol)
   Genes: KN046818_1_234 or KN046818_1_4695

28. melibiose galactohydrolase, EC 3.2.1.22
   H2O + Melibiose => D-Glucose + Galactose  (cytosol)
   Genes: KN046818_1_234 or KN046818_1_4695

29. alpha-D-galactosidase, EC 3.2.1.22
   H2O + Melibiose => beta-D-Glucose + alpha-D-Galactose  (cytosol)
   Genes: KN046818_1_234 or KN046818_1_4695

30. melibiose galactohydrolase, EC 3.2.1.22
   H2O + Melibiose => ALPHA-D-GLUCOSE + alpha-D-Galactose  (cytosol)
   Genes: KN046818_1_234 or KN046818_1_4695

31. Digalactosylceramide galactohydrolase, EC 3.2.1.22
   H2O + Digalactosylceramide => Galactose + Cerebroside  (cytosol)
   Genes: KN046818_1_234 or KN046818_1_4695

32. Digalactosyl-diacylglycerol galactohydrolase, EC 3.2.1.22
   H2O + DGDG => Galactose + MGDG  (cytosol)
   Genes: KN046818_1_234 or KN046818_1_4695

33. D-Galactosyl-N-acetyl-D-galactosaminyl-(N-acetylneuraminyl)-D- galactosyl-D-glucosylceramide galactohydrolase, EC 3.2.1.23
   H2O + GM1 => Galactose + GM2  (cytosol)
   Genes: KN046818_1_2064 or KN046818_1_2385 or KN046818_1_3218 or KN046818_1_3516 or KN046818_1_3533 or KN046818_1_3785 or KN046818_1_4021 or KN046818_1_907

34. chitobiose N-acetylglucosaminohydrolase, EC 3.2.1.52
   H2O + Chitobiose => 2 N-Acetyl-beta-D-glucosamine  (cytosol)
   Genes: KN046818_1_1573

35. Galactosylglycerol galactohydrolase, EC 3.2.1.22
   H2O + Galactosylglycerol => Glycerol + beta D-Galactose  (cytosol)
   Genes: KN046818_1_234 or KN046818_1_4695

36. Galactosylglycerol galactohydrolase, EC 3.2.1.22
   H2O + Galactosylglycerol => Glycerol + alpha-D-Galactose  (cytosol)
   Genes: KN046818_1_234 or KN046818_1_4695

37. 1-alpha-D-Galactosyl-myo-inositol galactohydrolase, EC 3.2.1.22
   H2O + Galactinol => L-Inositol + beta D-Galactose  (cytosol)
   Genes: KN046818_1_234 or KN046818_1_4695

38. 1-alpha-D-Galactosyl-myo-inositol galactohydrolase, EC 3.2.1.22
   H2O + Galactinol => L-Inositol + alpha-D-Galactose  (cytosol)
   Genes: KN046818_1_234 or KN046818_1_4695

39. Epimelibiose galactohydrolase, EC 3.2.1.22
   H2O + Epimelibiose => alpha-D-Galactose + ALPHA-D-MANNOSE  (cytosol)
   Genes: KN046818_1_234 or KN046818_1_4695

40. Melibiitol galactohydrolase, EC 3.2.1.22
   H2O + Melibiitol => Sorbitol + beta D-Galactose  (cytosol)
   Genes: KN046818_1_234 or KN046818_1_4695

41. Melibiitol galactohydrolase, EC 3.2.1.22
   H2O + Melibiitol => Sorbitol + alpha-D-Galactose  (cytosol)
   Genes: KN046818_1_234 or KN046818_1_4695

42. R03634, EC 3.2.1.22
   H2O + Stachyose => Melitose + beta D-Galactose  (cytosol)
   Genes: KN046818_1_234 or KN046818_1_4695

43. R03634, EC 3.2.1.22
   H2O + Stachyose => Melitose + alpha-D-Galactose  (cytosol)
   Genes: KN046818_1_234 or KN046818_1_4695

44. Digalactosylceramide galactohydrolase, EC 3.2.1.22
   H2O + Digalactosylceramide => beta D-Galactose + Cerebroside  (cytosol)
   Genes: KN046818_1_234 or KN046818_1_4695

45. Digalactosylceramide galactohydrolase, EC 3.2.1.22
   H2O + Digalactosylceramide => Cerebroside + alpha-D-Galactose  (cytosol)
   Genes: KN046818_1_234 or KN046818_1_4695

46. Trihexosylceramide N-acetylhexosaminohydrolase, EC 3.2.1.52
   H2O + Globoside => Trihexosylceramide + N-Acetyl-beta-D-galactosamine  (cytosol)
   Genes: KN046818_1_1573

47. Digalactosyl-diacylglycerol galactohydrolase, EC 3.2.1.22
   H2O + 2,3-Di-O-acyl-1-O-(6-O-alpha-D-galactosyl-beta-D-galactosyl)-D- glycerol => beta D-Galactose + MGDG  (cytosol)
   Genes: KN046818_1_234 or KN046818_1_4695

48. Digalactosyl-diacylglycerol galactohydrolase, EC 3.2.1.22
   H2O + 2,3-Di-O-acyl-1-O-(6-O-alpha-D-galactosyl-beta-D-galactosyl)-D- glycerol => MGDG + alpha-D-Galactose  (cytosol)
   Genes: KN046818_1_234 or KN046818_1_4695

49. D-Galactosyl-N-acetyl-D-galactosaminyl-(N-acetylneuraminyl)-D- galactosyl-D-glucosylceramide galactohydrolase, EC 3.2.1.23
   H2O + GM1 => beta D-Galactose + GM2  (cytosol)
   Genes: KN046818_1_2064 or KN046818_1_2385 or KN046818_1_3218 or KN046818_1_3516 or KN046818_1_3533 or KN046818_1_3785 or KN046818_1_4021 or KN046818_1_907

50. D-Galactosyl-N-acetyl-D-galactosaminyl-(N-acetylneuraminyl)-D- galactosyl-D-glucosylceramide galactohydrolase, EC 3.2.1.23
   H2O + GM1 => GM2 + alpha-D-Galactose  (cytosol)
   Genes: KN046818_1_2064 or KN046818_1_2385 or KN046818_1_3218 or KN046818_1_3516 or KN046818_1_3533 or KN046818_1_3785 or KN046818_1_4021 or KN046818_1_907

51. Gal-beta1->3GalNAc-beta1->4Gal-beta1->4Glc-beta1->1'Cer galactohydrolase, EC 3.2.1.23
   H2O + GA1 => beta D-Galactose + GA2  (cytosol)
   Genes: KN046818_1_2064 or KN046818_1_2385 or KN046818_1_3218 or KN046818_1_3516 or KN046818_1_3533 or KN046818_1_3785 or KN046818_1_4021 or KN046818_1_907

52. Gal-beta1->3GalNAc-beta1->4Gal-beta1->4Glc-beta1->1'Cer galactohydrolase, EC 3.2.1.23
   H2O + GA1 => GA2 + alpha-D-Galactose  (cytosol)
   Genes: KN046818_1_2064 or KN046818_1_2385 or KN046818_1_3218 or KN046818_1_3516 or KN046818_1_3533 or KN046818_1_3785 or KN046818_1_4021 or KN046818_1_907

53. R05549, EC 3.2.1.22
   H2O + Manninotriose => Melibiose + alpha-D-Galactose  (cytosol)
   Genes: KN046818_1_234 or KN046818_1_4695

Subsystem: MUC-GLYCAN DEG